AGORA2 Lactobacillus animalis KCTC 3501: genome-scale metabolic model of Lactobacillus animalis KCTC 3501 (version 2.01)
AGORA2 reconstructs the metabolism of human-associated microbes: drafts from KBase/ModelSEED refined with the DEMETER pipeline (Heinken et al. 2023, PMID 36658342).

The model has 1065 reactions, 981 metabolites and 618 genes. Metabolites by compartment: cytoplasm 854, extracellular 127.
Reactions are grouped by the subsystem they have in other AGORA2 strains.

Subsystems (reactions, genes):
- Glycerophospholipid metabolism: 155, 17
- Exchange/demand reaction: 138, 115
- Transport, extracellular: 130, 110
- Fatty acid synthesis: 96, 7
- Nucleotide interconversion: 61, 36
- Cell wall biosynthesis: 58, 22
- Glycolysis/gluconeogenesis: 29, 41
- Pyrimidine synthesis: 23, 15
- Starch and sucrose metabolism: 19, 11
- Peptide metabolism: 18, 2
- Pyruvate metabolism: 16, 25
- Methionine and cysteine metabolism: 16, 19
- Pentose phosphate pathway: 16, 18
- Folate metabolism: 15, 11
- Aminosugar metabolism: 14, 15
- Respiration: 12, 16
- Fructose and mannose metabolism: 12, 11
- Purine catabolism: 11, 11
- Pentose and glucuronate interconversions: 11, 10
- Purine synthesis: 11, 14
- Glycine, serine, alanine, and threonine metabolism: 11, 14
- Terpenoid backbone biosynthesis: 11, 3
- NAD metabolism: 11, 8
- Alanine and aspartate metabolism: 10, 12
- Arginine and proline metabolism: 10, 11
- CoA synthesis: 9, 9
- Lysine metabolism: 8, 7
- Propanoate metabolism: 8, 12
- Pyrimidine catabolism: 8, 6
- Valine, leucine, and isoleucine metabolism: 7, 4
- Citric acid cycle: 7, 5
- Vitamin B6 metabolism: 6, 8
- Squalene and cholesterol synthesis: 6, 7
- Galactose metabolism: 6, 7
- Vitamin B12 metabolism: 5, 0
- Plant polysaccharide degradation: 5, 4
- Thiamine metabolism: 5, 7
- Nucleotide salvage pathway: 4, 4
- Cholesterol metabolism: 4, 3
- Vitamin B2 metabolism: 4, 4
- Glyoxylate and dicarboxylate metabolism: 4, 5
- Bile acid metabolism: 4, 1
- Ubiquinone and other terpenoid-quinone biosynthesis: 3, 2
- Glutathione metabolism: 3, 4
- Urea cycle: 3, 3
- Glutamate metabolism: 3, 3
- Inositol phosphate metabolism: 3, 1
- Benzoate degradation: 2, 2
- Tyrosine metabolism: 2, 8
- Butanoate metabolism: 2, 2
- Fatty acid oxidation: 2, 4
- Biotin metabolism: 2, 4
- Lipopolysaccharide biosynthesis: 2, 2
- Selenoamino acid metabolism: 2, 2
- Phenylalanine metabolism: 2, 3
- Unassigned: 2, 4
- Sulfur metabolism: 2, 5
- Beta-alanine metabolism: 1, 1
- Heme synthesis: 1, 1
- Histidine metabolism: 1, 2
- Heparan sulfate degradation: 1, 2
- Ascorbate and aldarate metabolism: 1, 1
- tRNA Charging: 1, 1
- O-glycan degradation: 1, 2
- Oxidative phosphorylation: 1, 1
- Vitamin A metabolism: 1, 5
- Lipoate metabolism: 1, 1
- Nucleotide sugar metabolism: 1, 1
- ROS detoxification: 1, 3
- Others: 1, 1
- CoA catabolism: 1, 1
- Bile acid synthesis: 1, 5
- Reactions with no subsystem: 1, 0

Biomass reaction biomass138: 0.0079397 10-Formyltetrahydrofolate + 0.0079397 2-Demethylmenaquinone 8 + 0.0079397 5-Methyltetrahydrofolate + 0.0079397 acyl carrier protein + 0.0018061 Peptidoglycan polymer (n subunits) + 0.0079397 Adenosylcobalamin + 0.0018061 Anteisoheptadecanoyllipoteichoic acid (n=24), linked, unsubstituted + 0.0018061 Anteisoheptadecanoyllipoteichoic acid (n=24), linked, N-acetyl-D-glucosamine + 0.0018061 Anteisoheptadecanoyllipoteichoic acid (n=24), linked, D-alanine substituted + 0.0018061 Anteisoheptadecanoyllipoteichoic acid (n=24), linked, glucose substituted + 0.26756 L-alanine + 0.0079397 S-Adenosyl-L-methionine + 0.1934 L-arginine + 0.14833 L-asparagine + 0.14833 L-aspartate + 41.2914 ATP + 0.0079397 calcium(2+) + 0.0079397 Chloride + 0.0085871 cardiolipin (tetraoctadecanoyl, n-C18:0) + 0.0085871 cardiolipin (14-methyl-hexadecanoyl, anteiso-C17) + 0.0085871 cardiolipin (15-methyl-hexadecanoyl, iso-C17) + 0.0079397 Coenzyme A + 0.0079397 Co2+ + 0.026124 CTP + 0.0079397 Cu2+ + 0.056954 L-cysteine + 0.015834 dATP + 0.011042 dCTP + 0.011042 dGTP + DNA replication + 0.015834 dTTP + 0.0079397 Flavin adenine dinucleotide oxidized + 0.0079397 Fe2+ + 0.0079397 Fe3+ + 0.26101 L-glutamine + 0.26101 L-glutamate + 0.40933 Glycine + 0.0018061 glycerol teichoic acid (n=45), linked, unsubstituted + 0.0018061 glycerol teichoic acid (n=45), linked, D-ala substituted + 0.0018061 glycerol teichoic acid (n=45), linked, glucose substituted + 0.0079397 Reduced glutathione + 0.042403 GTP + 41.257 proton + 0.081948 L-histidine + 0.0018061 Isoheptadecanoyllipoteichoic acid (n=24), linked, unsubstituted + 0.0018061 Isoheptadecanoyllipoteichoic acid (n=24), linked, N-acetyl-D-glucosamine + 0.0018061 Isoheptadecanoyllipoteichoic acid (n=24), linked, D-alanine substituted + 0.0018061 Isoheptadecanoyllipoteichoic acid (n=24), linked, glucose substituted + 0.27043 L-isoleucine + 0.0079397 potassium + 0.34746 L-leucine + 0.3237 L-lysine + 0.1135 L-methionine + 0.0079397 magnesium + 0.0079397 Mn2+ + 0.0079397 Menaquinone 8 + 0.0079397 Nicotinamide adenine dinucleotide + 0.0079397 Nicotinamide adenine dinucleotide phosphate + 0.0085871 phosphatidylethanolamine (dioctadecanoyl, n-C18:0) + 0.0085871 Phosphatidylethanolamine (14-methyl-hexadecanoyl, anteiso-C17) + 0.0085871 Phosphatidylethanolamine (15-methyl-hexadecanoyl, iso-C17) + 0.0085871 Phosphatidylglycerol (dioctadecanoyl, n-C18:0) + 0.0085871 Phosphatidylglycerol (14-methyl-hexadecanoyl, anteiso-C17) + 0.0085871 Phosphatidylglycerol (15-methyl-hexadecanoyl, iso-C17) + 0.17619 L-phenylalanine + 0.0079397 Protoheme + 0.16103 L-proline + Protein biosynthesis + 0.0079397 Putrescine + 0.0079397 Pyridoxal 5-phosphate + 0.0079397 Ubiquinone-8 + 0.0079397 Riboflavin + RNA transcription + 0.21675 L-serine + 0.0079397 Siroheme + 0.0079397 sulfate + 0.0079397 Spermidine + 0.0018061 Stearoyllipoteichoic acid (n=24), linked, unsubstituted + 0.0018061 Stearoyllipoteichoic acid (n=24), linked, N-acetyl-D-glucosamine + 0.0018061 Stearoyllipoteichoic acid (n=24), linked, D-alanine substituted + 0.0018061 Stearoyllipoteichoic acid (n=24), linked, glucose substituted + 0.0018061 minor teichoic acid (acetylgalactosamine glucose phosphate, n=30) + 0.0079397 5,6,7,8-Tetrahydrofolate + 0.0079397 Thiamine diphosphate + 0.18684 L-threonine + 0.054496 L-tryptophan + 0.11104 L-tyrosine + 0.0018061 Undecaprenyl diphosphate + 0.028225 UTP + 0.30772 L-valine + 0.0079397 Zinc => 0.0072242 Peptidoglycan polymer (n-1 subunits) + 41.257 ADP + 0.0079397 apoprotein + Produced biomass + 0.0079397 Cobinamide + 0.0079397 5,6-Dimethylbenzimidazole + 45.354 Water + 41.2491 hydrogenphosphate + 0.1849 Diphosphate